Fatty acid biosynthesis in Escherichia coli BCE019 MS 13
Subsystem of AGORA2 Escherichia coli BCE019 MS 13, a genome-scale metabolic model of Escherichia coli BCE019 MS 13, version 2.01. It holds 3 reactions and 2 genes.

reaction | equation | compartment | EC | gene rule | PMID
3-Hydroxy-OPC4-CoA :NAD+ Oxidoreductase | 3-Hydroxy-OPC4-CoA + NAD+ <-> 3-Oxo-OPC4-CoA + H+ + NADH | cytosol | - | ECBCE019MS13_RS12115 or ECBCE019MS13_RS04050 | -
3-Hydroxy-OPC6-CoA:NAD+ Oxidoreductase | 3-Hydroxy-OPC6-CoA + NAD+ <-> 3-Oxo-OPC6-CoA + H+ + NADH | cytosol | - | ECBCE019MS13_RS12115 or ECBCE019MS13_RS04050 | -
3-Hydroxy-OPC8-CoA:NAD+ Oxidoreductase | 3-Hydroxy-OPC8-CoA + NAD+ <-> 3-Oxo-OPC8-CoA + H+ + NADH | cytosol | - | ECBCE019MS13_RS12115 or ECBCE019MS13_RS04050 | -

Genes: ECBCE019MS13_RS12115, ECBCE019MS13_RS04050